Triacylglycerol Degradation TG(18:3(9Z,12Z,15Z)/22:0/22:0) (SMP0013459, PW014323)

Organism: Arabidopsis thaliana
Category: Metabolic

Summary:
In higher plants, the primary seed storage reserve is triacylglycerol rather than carbohydrates. Thus, triacylglycerol degradation is an important pathway from which plants obtain energy for growth. First, triacylglycerol lipase, an enzyme localized to the oil body (storage vacuole) membrane, catalyzes the conversion of a triglyceride into a 1,2-diglyceride. Second, the predicted enzyme diglyceride lipase (coloured orange in the image) is theorized to catalyze the conversion of a 1,2-diglyceride iinto a 2-acylglycerol. Third, a 2-acylglycerol is spontaneously converted into a 1-monoglyceride. Fourth, acylhydrolase catalyzes the conversion of a 1-monoglyceride into glycerol. Fifth, glycerol kinase catalyzes the conversion of glycerol into glycerol 3-phosphate. Sixth, glycerol-3-phosphate dehydrogenase (coloured dark green in the image), localized to the mitochondrial inner membrane, catalyzes the conversion of glycerol 3-phosphate into glycerone phosphate.

Reactions and transport:
1. Water + TG(18:3(9Z,12Z,15Z)/22:0/22:0) => Hydrogen Ion + Behenic acid + DG(18:3(9Z,12Z,15Z)/22:0/0:0); catalysed by triacylglycerol lipase (SDP1); EC 3.1.1.3
2. Water + DG(18:3(9Z,12Z,15Z)/22:0/0:0) => MG(0:0/22:0/0:0) + Alpha-Linolenic acid + Hydrogen Ion; catalysed by diglyceride lipase (?); EC 3.1.1.34/3.1.1.79
3. MG(0:0/22:0/0:0) => MG(22:0/0:0/0:0); spontaneous
4. Water + MG(22:0/0:0/0:0) => Glycerol + Hydrogen Ion + Behenic acid; catalysed by acylhydrolase (DSEL); EC 3.1.1.23
5. Glycerol + Adenosine triphosphate <=> Adenosine diphosphate + Hydrogen Ion + Glycerol 3-phosphate; catalysed by glycerol kinase (NHO1); EC 2.7.1.30
6. Transport: Glycerol 3-phosphate [Cytosol] => Glycerol 3-phosphate [Mitochondrial Inner Membrane]; transporter: glycerol 3-phosphate transporter (?)
7. Glycerol 3-phosphate + an electron-transfer quinone => Glycerone phosphate + electron-transfer quinol; catalysed by glycerol-3-phosphate dehydrogenase (SDP6); EC 1.1.5.3

Linked pathways:
diacylglycerol and triacylglycerol biosynthesis via TG(18:3(9Z,12Z,15Z)/22:0/22:0)

Proteins:
glycerol kinase (NHO1, Q9M8L4); acylhydrolase (DSEL, O49523); glycerol 3-phosphate transporter (?, Z0Z000); glycerol-3-phosphate dehydrogenase (SDP6, Q9SS48); diglyceride lipase (?, Z0Z000); triacylglycerol lipase (SDP1, Q9LZA6)

Metabolites:
Adenosine diphosphate; Adenosine triphosphate; Alpha-Linolenic acid; Behenic acid; DG(18:3(9Z,12Z,15Z)/22:0/0:0); Glycerol; Glycerol 3-phosphate; Glycerone phosphate; Hydrogen Ion; MG(0:0/22:0/0:0); MG(22:0/0:0/0:0); TG(18:3(9Z,12Z,15Z)/22:0/22:0); Water; an electron-transfer quinone; electron-transfer quinol

References:
PMID 22303259, PMID 21477884, PMID 14756771, PMID 12586344